Serinicoccus-marinus (paromita98/RECONSTRUCTION-OF-GENOME-SCALE-METABOLIC-MODEL): mitochondrial NADPH production (yeast)
Organism: Serinicoccus marinus
33 reactions and 20 genes.

1. ATP:NAD+ 2'-phosphotransferase (rxn00077_c0), EC 2.7.1.23
   ATP + NAD → H+ + ADP + NADP  (cytosol)
   Genes: NZ_CP043808_1_1884855_1883953
   KEGG R00104; MetaNetX MNXR101882

2. ATP:NADH 2'-phosphotransferase (rxn00078_c0), EC 2.7.1.86, 2.7.1.96
   ATP + NADH → H+ + ADP + NADPH  (cytosol)
   Genes: NZ_CP043808_1_1884657_1883950 or NZ_CP043808_1_193611_192625
   KEGG R00105; MetaNetX MNXR106390

3. 2,5-dioxopentanoate:NADP+ 5-oxidoreductase (rxn00196_c0), EC 1.2.1.26
   H2O + NADP + 2,5-Dioxopentanoate ⇌ 2 H+ + 2-Oxoglutarate + NADPH  (cytosol)
   Genes: NZ_CP043808_1_1073696_1075090 or NZ_CP043808_1_1169361_1170830 or NZ_CP043808_1_118565_117198 or NZ_CP043808_1_1233613_1234986 or NZ_CP043808_1_1243230_1244666
   KEGG R00264; MetaNetX MNXR106443

4. Acetaldehyde:NAD+ oxidoreductase (rxn00506_c0), EC 1.2.1.5
   H2O + NAD + Acetaldehyde → 2 H+ + NADH + Acetate  (cytosol)
   Genes: NZ_CP043808_1_1169361_1170830 or NZ_CP043808_1_118565_117186 or NZ_CP043808_1_1243230_1244666
   KEGG R00710; MetaNetX MNXR95749

5. Acetaldehyde:NADP+ oxidoreductase (rxn00507_c0), EC 1.2.1.5
   H2O + NADP + Acetaldehyde → 2 H+ + NADPH + Acetate  (cytosol)
   Genes: NZ_CP043808_1_1169361_1170830 or NZ_CP043808_1_118565_117186 or NZ_CP043808_1_1243230_1244666
   KEGG R00711; MetaNetX MNXR95750

6. 3-aminopropanal:NAD+ oxidoreductase (rxn00653_c0), EC 1.2.1.5
   2 H+ + NADH + beta-Alanine ⇌ H2O + NAD + 3-Aminopropanal  (cytosol)
   Genes: NZ_CP043808_1_1169361_1170830 or NZ_CP043808_1_118565_117186 or NZ_CP043808_1_1243230_1244666
   KEGG R00904; MetaNetX MNXR95748

7. D-Glyceraldehyde:NAD+ oxidoreductase (rxn01286_c0), EC 1.2.1.3, 1.1.1.70
   H2O + NAD + D-Glyceraldehyde → 2 H+ + NADH + Glycerate  (cytosol)
   Genes: NZ_CP043808_1_1169361_1170830 or NZ_CP043808_1_118565_117198 or NZ_CP043808_1_1243230_1244666
   KEGG R01752; MetaNetX MNXR100310

8. 4-Aminobutyraldehyde:NAD+ oxidoreductase (rxn01459_c0), EC 1.2.1.3, 1.1.1.70
   H2O + NADP + 4-Aminobutanal → 2 H+ + NADPH + GABA  (cytosol)
   Genes: NZ_CP043808_1_1169361_1170830 or NZ_CP043808_1_118565_117198 or NZ_CP043808_1_1243230_1244666
   KEGG R01986; MetaNetX MNXR94991

9. 4-aminobutanal:NAD+ 1-oxidoreductase (rxn01851_c0), EC 1.2.1.3, 1.1.1.70
   H2O + NAD + 4-Aminobutanal → 2 H+ + NADH + GABA  (cytosol)
   Genes: NZ_CP043808_1_1169361_1170830 or NZ_CP043808_1_118565_117198 or NZ_CP043808_1_1243230_1244666
   KEGG R02549; MetaNetX MNXR95191

10. Indole-3-acetaldehyde:NAD+ oxidoreductase (rxn01937_c0), EC 1.2.1.3, 1.1.1.70
   H2O + NAD + Indoleacetaldehyde ⇌ 2 H+ + NADH + Indoleacetate  (cytosol)
   Genes: NZ_CP043808_1_1169361_1170830 or NZ_CP043808_1_118565_117198 or NZ_CP043808_1_1243230_1244666
   KEGG R02678; MetaNetX MNXR95744

11. 2-Propyn-1-al:NAD+ oxidoreductase (rxn02106_c0), EC 1.2.1.3, 1.1.1.70
   H2O + NAD + 2-Propyn-1-al ⇌ 2 H+ + NADH + Propynoate  (cytosol)
   Genes: NZ_CP043808_1_1169361_1170830 or NZ_CP043808_1_118565_117198 or NZ_CP043808_1_1243230_1244666
   KEGG R02940; MetaNetX MNXR107839

12. D-Glucuronolactone:NAD+ oxidoreductase (rxn02122_c0), EC 1.2.1.3, 1.1.1.70
   2 H2O + NAD + Glucurone → 3 H+ + NADH + D-Glucarate  (cytosol)
   Genes: NZ_CP043808_1_1169361_1170830 or NZ_CP043808_1_118565_117198 or NZ_CP043808_1_1243230_1244666
   KEGG R02957; MetaNetX MNXR95753

13. 4-Trimethylammoniobutanal:NAD+ 1-oxidoreductase (rxn02350_c0), EC 1.2.1.47
   H2O + NAD + 4-Trimethylammoniobutanal ⇌ 2 H+ + NADH + gamma-butyrobetaine  (cytosol)
   Genes: NZ_CP043808_1_1169352_1170788 or NZ_CP043808_1_118565_117186 or NZ_CP043808_1_1233613_1234986 or NZ_CP043808_1_1243239_1244684
   KEGG R03283; MetaNetX MNXR108074

14. 3,4-Dihydroxyphenylacetaldehyde:NAD+ oxidoreductase (rxn02364_c0), EC 1.2.1.5
   H2O + NAD + Protocatechuatealdehyde ⇌ 2 H+ + NADH + Homoprotocatechuate  (cytosol)
   Genes: NZ_CP043808_1_1169361_1170830 or NZ_CP043808_1_118433_117195 or NZ_CP043808_1_1233808_1234938 or NZ_CP043808_1_1243218_1244645
   KEGG R03300; MetaNetX MNXR94831

15. (S)-Methylmalonate semialdehyde:NAD+ oxidoreductase (rxn02729_c0), EC 1.2.1.3, 1.1.1.70
   H2O + NAD + 3-Oxo-2-methylpropanoate ⇌ 2 H+ + NADH + Methylmalonate  (cytosol)
   Genes: NZ_CP043808_1_1169361_1170830 or NZ_CP043808_1_118565_117198 or NZ_CP043808_1_1243230_1244666

16. Imidazole acetaldehyde:NAD+ oxidoreductase (rxn02853_c0), EC 1.2.1.3, 1.1.1.70
   H2O + NAD + Imidazole acetaldehyde ⇌ 2 H+ + NADH + 4-Imidazoleacetate  (cytosol)
   Genes: NZ_CP043808_1_1169361_1170830 or NZ_CP043808_1_118565_117198 or NZ_CP043808_1_1243230_1244666
   KEGG R04065; MetaNetX MNXR95745

17. 3alpha,7alpha-Dihydroxy-5beta-cholestan-26-al:NAD+ oxidoreductase (rxn03106_c0), EC 1.2.1.3, 1.1.1.70
   H2O + NAD + 3alpha,7alpha-Dihydroxy-5beta-cholestan-26-al ⇌ 2 H+ + NADH + 3alpha,7alpha-Dihydroxy-5beta-cholestanate  (cytosol)
   Genes: NZ_CP043808_1_1169361_1170830 or NZ_CP043808_1_118565_117198 or NZ_CP043808_1_1243230_1244666
   KEGG R04506; MetaNetX MNXR108934

18. 3,4-Dihydroxymandelaldehyde:NAD+ oxidoreductase (rxn03335_c0), EC 1.2.1.5
   H2O + NAD + 3,4-Dihydroxymandelaldehyde ⇌ 2 H+ + NADH + Dihydroxymandelic acid  (cytosol)
   Genes: NZ_CP043808_1_1169361_1170830 or NZ_CP043808_1_118565_117186 or NZ_CP043808_1_1243230_1244666
   KEGG R04882; MetaNetX MNXR109188

19. 3-Methoxy-4-hydroxyphenylglycolaldehyde:NAD+ oxidoreductase (rxn03343_c0), EC 1.2.1.5
   H2O + NAD + 3-Methoxy-4-hydroxyphenylglycolaldehyde ⇌ 2 H+ + NADH + Vanillylmandelic acid  (cytosol)
   Genes: NZ_CP043808_1_1169361_1170830 or NZ_CP043808_1_118565_117186 or NZ_CP043808_1_1243230_1244666
   KEGG R04891; MetaNetX MNXR109196

20. 5-Hydroxyindoleacetaldehyde:NAD+ oxidoreductase (rxn03354_c0), EC 1.2.1.3, 1.1.1.70
   H2O + NAD + 5-Hydroxyindoleacetaldehyde ⇌ 2 H+ + NADH + 5-Hydroxyindoleacetate  (cytosol)
   Genes: NZ_CP043808_1_1169361_1170830 or NZ_CP043808_1_118565_117198 or NZ_CP043808_1_1243230_1244666
   KEGG R04903; MetaNetX MNXR109205

21. N4-Acetylaminobutanal:NAD+ oxidoreductase (rxn03423_c0), EC 1.2.1.3, 1.1.1.70
   H2O + NAD + N4-Acetylaminobutanal ⇌ 2 H+ + NADH + 4-Acetamidobutanoate  (cytosol)
   Genes: NZ_CP043808_1_1169361_1170830 or NZ_CP043808_1_118565_117198 or NZ_CP043808_1_1243230_1244666
   KEGG R05050; MetaNetX MNXR101805

22. 6-Oxohexanoate:NADP oxidoreductase (rxn03455_c0), EC 1.2.1.4
   H2O + NADP + 6-Oxohexanoate ⇌ 2 H+ + NADPH + Adipate  (cytosol)
   Genes: NZ_CP043808_1_1169361_1170830 or NZ_CP043808_1_118526_117180 or NZ_CP043808_1_1233595_1234986 or NZ_CP043808_1_1243209_1244648
   KEGG R05099; MetaNetX MNXR109317

23. Chloroacetaldehyde:NAD+ oxidoreductase (rxn03598_c0), EC 1.2.1.3, 1.1.1.70
   H2O + NAD + 2-Chloroethanal ⇌ 2 H+ + NADH + Chloroacetic acid  (cytosol)
   Genes: NZ_CP043808_1_1169361_1170830 or NZ_CP043808_1_118565_117198 or NZ_CP043808_1_1243230_1244666
   KEGG R05286; MetaNetX MNXR109457

24. Aldehyde:NAD+ oxidoreductase (rxn04234_c0), EC 1.2.1.3, 1.1.1.70
   H2O + NAD + Perillaldehyde ⇌ 2 H+ + NADH + Perillic acid  (cytosol)
   Genes: NZ_CP043808_1_1169361_1170830 or NZ_CP043808_1_118565_117198 or NZ_CP043808_1_1243230_1244666
   KEGG R06366; MetaNetX MNXR110183

25. NADH:ubiquinone oxidoreductase (rxn06108_c0), EC 1.6.5.9
   H+ + NADH + Q → NAD + QH2  (cytosol)
   Genes: NZ_CP043808_1_2603597_2602425 and (NZ_CP043808_1_2613007_2611793 or NZ_CP043808_1_3171083_3169851)

26. 1-octanal dehydrogenase (NAD+) (rxn09975_c0), EC 1.2.1.3, 1.1.1.70
   H2O + NAD + octanal ⇌ 2 H+ + NADH + octanoate  (cytosol)
   Genes: NZ_CP043808_1_1169361_1170830 or NZ_CP043808_1_118565_117198 or NZ_CP043808_1_1243230_1244666
   MetaNetX MNXR95760

27. fatty aldehyde dehydrogenase (rxn19124_c0), EC 1.2.1.3, 1.1.1.70
   H2O + NAD + 1-Octanal ⇌ 2 H+ + NADH + octanoate  (cytosol)
   Genes: NZ_CP043808_1_1169361_1170830 or NZ_CP043808_1_118565_117198 or NZ_CP043808_1_1243230_1244666

28. NAD kinase (GTP) (rxn10056_c0), EC 2.7.1.23
   NAD + GTP → H+ + NADP + GDP  (cytosol)
   Genes: NZ_CP043808_1_1884855_1883953

29. NAD kinase (dATP) (rxn10057_c0), EC 2.7.1.23
   NAD + dATP → H+ + NADP + dADP  (cytosol)
   Genes: NZ_CP043808_1_1884855_1883953

30. NAD kinase (dGTP) (rxn10058_c0), EC 2.7.1.23
   NAD + dGTP → H+ + NADP + dGDP  (cytosol)
   Genes: NZ_CP043808_1_1884855_1883953

31. NAD kinase (dCTP) (rxn10059_c0), EC 2.7.1.23
   NAD + dCTP → H+ + NADP + dCDP  (cytosol)
   Genes: NZ_CP043808_1_1884855_1883953

32. NAD kinase (dTTP) (rxn10060_c0), EC 2.7.1.23
   NAD + TTP → H+ + NADP + dTDP  (cytosol)
   Genes: NZ_CP043808_1_1884855_1883953

33. 3-Butyn-1-al:NAD+ oxidoreductase (rxn33160_c0), EC 1.2.1.3, 1.1.1.70
   H2O + NAD + 3-Butyn-1-al ⇌ 2 H+ + NADH + 3-Butynoate  (cytosol)
   Genes: NZ_CP043808_1_1169361_1170830 or NZ_CP043808_1_118565_117198 or NZ_CP043808_1_1243230_1244666